Path2Models BMID000000142299: Purine metabolism
Organism: Butyrivibrio fibrisolvens 16/4
70 reactions and 39 genes.
The model assigns no subsystems; reactions are grouped by the KEGG pathway of their KEGG reaction, so a group may be only a fragment of its pathway. Arrows are two-way because the pipeline did not curate directions.

reaction | equation | compartment | EC | gene rule | PMID
ATP:pyruvate 2-O-phosphotransferase | pyruvate + ATP <=> H(+) + ADP + phosphoenolpyruvate | intracellular | 2.7.1.40 | CIY_09180 | -
GTP:pyruvate 2-O-phosphotransferase | H(+) + pyruvate + GTP <=> H(+) + GDP(2-) + phosphoenolpyruvate | intracellular | 2.7.1.40 | CIY_09180 | -
IMP:L-aspartate ligase (GDP-forming) | H(+) + IMP(2-) + L-aspartate(1-) + GTP <=> 2 H(+) + GDP(2-) + N(6)-(1,2-dicarboxylatoethyl)-AMP(4-) + phosphate | intracellular | 6.3.4.4 | CIY_19900 | -
N6-(1,2-dicarboxyethyl)AMP AMP-lyase (fumarate-forming) | AMP + fumarate(2-) <=> N(6)-(1,2-dicarboxylatoethyl)-AMP(4-) | intracellular | 4.3.2.2 | CIY_14610 | -
ATP:GMP phosphotransferase | H(+) + GMP(3-) + ATP <=> GDP(2-) + ADP | intracellular | 2.7.4.8 | CIY_18470 | -
polyribonucleotide:phosphate guanylyltransferase | A 3'-phosphopolynucleotide + phosphate <=> GDP(2-) + A 3'-phosphopolynucleotide | intracellular | 2.7.7.8 | CIY_19860 | -
polyribonucleotide:phosphate adenylyltransferase | A 3'-phosphopolynucleotide + phosphate <=> A 3'-phosphopolynucleotide + ADP | intracellular | 2.7.7.8 | CIY_19860 | -
ATP:polynucleotide adenylyltransferase | ATP + A 3'-phosphopolynucleotide <=> diphosphate(3-) + A 3'-phosphopolynucleotide | intracellular | 2.7.7.19, 2.7.7.48, 2.7.7.6 | CIY_05300 or CIY_05310 or CIY_18490 | -
GTP:RNA guanylyltransferase (DNA-directed) | A 3'-phosphopolynucleotide + GTP <=> diphosphate(3-) + A 3'-phosphopolynucleotide | intracellular | 2.7.7.48, 2.7.7.6 | CIY_05300 or CIY_05310 or CIY_18490 | -
5-phosphoribosylamine:diphosphate phospho-alpha-D-ribosyltransferase (glutamate-amidating) | H2O + L-glutamine zwitterion + 5-phosphoribosyl diphosphate <=> diphosphate(3-) + 5-phosphonato-D-ribosylaminium(1-) + L-glutamate | intracellular | 2.4.2.14 | CIY_14600 | -
Xanthosine-5'-phosphate:L-glutamine amido-ligase (AMP-forming) | H2O + 5'-xanthylate(2-) + ATP + L-glutamine zwitterion <=> 2 H(+) + diphosphate(3-) + GMP(3-) + AMP + L-glutamate | intracellular | 6.3.4.1, 6.3.5.2 | CIY_09550 | -
Xanthosine-5'-phosphate:ammonia ligase (AMP-forming) | 2 H(+) + diphosphate(3-) + GMP(3-) + AMP <=> NH4(+) + 5'-xanthylate(2-) + ATP | intracellular | 6.3.4.1, 6.3.5.2 | CIY_09550 | -
Deoxyadenosine aminohydrolase | H(+) + H2O + 2'-deoxyadenosine <=> NH4(+) + 2'-deoxyinosine | intracellular | 3.5.4.17, 3.5.4.4 | CIY_09630 | -
Deoxyinosine:orthophosphate ribosyltransferase | hypoxanthine + 2-deoxy-alpha-D-ribose 1-phosphate(2-) <=> phosphate + 2'-deoxyinosine | intracellular | 2.4.2.1, 2.4.2.4 | CIY_01240 | -
Adenosine aminohydrolase | H(+) + H2O + adenosine <=> NH4(+) + inosine | intracellular | 3.5.4.4 | CIY_09630 | -
Inosine 5'-monophosphate phosphohydrolase | inosine + phosphate <=> IMP(2-) + H2O | intracellular | 3.1.3.1, 3.1.3.31, 3.1.3.5 | CIY_16520 | -
IMP:NAD+ oxidoreductase | H(+) + NADH(2-) + 5'-xanthylate(2-) <=> IMP(2-) + H2O + NAD(+) | intracellular | 1.1.1.205 | CIY_10250 | -
IMP:diphosphate phospho-D-ribosyltransferase | hypoxanthine + 5-phosphoribosyl diphosphate <=> diphosphate(3-) + IMP(2-) | intracellular | 2.4.2.8 | CIY_05490 | -
Inosine 5'-triphosphate pyrophosphohydrolase | H2O + ITP(3-) <=> H(+) + diphosphate(3-) + IMP(2-) | intracellular | 3.6.1.-, 3.6.1.19, 3.6.1.8 | CIY_24480 | -
IMP 1,2-hydrolase (decyclizing) | IMP(2-) + H2O <=> 5-formamido-1-(5-phospho-D-ribosyl)imidazole-4-carboxamide(2-) | intracellular | 2.1.2.3, 3.5.4.10 | CIY_17770 | -
10-Formyltetrahydrofolate:5'-phosphoribosyl-5-amino-4-imidazolecarboxamide formyltransferase | 10-formyltetrahydrofolate(2-) + 5-amino-1-(5-phospho-D-ribosyl)imidazole-4-carboxamide(2-) <=> 5-formamido-1-(5-phospho-D-ribosyl)imidazole-4-carboxamide(2-) + (6S)-5,6,7,8-tetrahydrofolate | intracellular | 2.1.2.3 | CIY_17770 or CIY_19760 or CIY_33860 | -
5-formaminoimidazole-4-carboxamide-1-beta-D-ribofuranosyl 5'-monophosphate synthetase | ATP + 5-amino-1-(5-phospho-D-ribosyl)imidazole-4-carboxamide(2-) + formate <=> 5-formamido-1-(5-phospho-D-ribosyl)imidazole-4-carboxamide(2-) + ADP + phosphate | intracellular | 6.3.4.- | CIY_17770 | -
10-Formyltetrahydrofolate:5'-phosphoribosylglycinamide formyltransferase | H(+) + N(2)-formyl-N(1)-(5-phospho-D-ribosyl)glycinamide(2-) + (6S)-5,6,7,8-tetrahydrofolate <=> 10-formyltetrahydrofolate(2-) + N(1)-(5-phospho-D-ribosyl)glycinamide(1-) | intracellular | 2.1.2.2 | CIY_33860 or CIY_17770 or CIY_19760 | -
5-Phospho-D-ribosylamine:glycine ligase (ADP-forming) | H(+) + N(1)-(5-phospho-D-ribosyl)glycinamide(1-) + ADP + phosphate <=> glycine + ATP + 5-phosphonato-D-ribosylaminium(1-) | intracellular | 6.3.4.13 | CIY_33850 | -
5'-Inosinate phosphoribohydrolase | hypoxanthine + D-ribose 5-phosphate <=> IMP(2-) + H2O | intracellular | 3.2.2.12 | CIY_05490 | -
Deoxyadenosine 5'-triphosphate:DNA deoxynucleotidyltransferase (DNA-directed) | diphosphate(3-) + DNA <=> dATP + DNA | intracellular | 2.7.7.7 | CIY_20750 or CIY_21630 or CIY_25050 or CIY_29430 or CIY_30210 or CIY_30580 or CIY_33520 | -
dATP:pyruvate 2-O-phosphotransferase | pyruvate + dATP <=> H(+) + dADP + phosphoenolpyruvate | intracellular | 2.7.1.40 | CIY_09180 | -
ATP:dAMP phosphotransferase | dADP + ADP <=> ATP + dAMP | intracellular | 2.7.4.11, 2.7.4.3 | CIY_02890 | -
2'-Deoxyadenosine 5'-monophosphate phosphohydrolase | H2O + dAMP <=> 2'-deoxyadenosine + phosphate | intracellular | 3.1.3.5 | CIY_16520 | -
Deoxyadenosine:orthophosphate ribosyltransferase | adenine + 2-deoxy-alpha-D-ribose 1-phosphate(2-) <=> 2'-deoxyadenosine + phosphate | intracellular | 2.4.2.1, 2.4.2.4 | CIY_01240 | -
ATP:deoxyadenosine 5'-phosphotransferase | H(+) + dAMP + ADP <=> ATP + 2'-deoxyadenosine | intracellular | 2.7.1.74, 2.7.1.76 | CIY_16520 | -
ATP:dADP phosphotransferase | ATP + dADP <=> dATP + ADP | intracellular | 2.7.4.6 | CIY_09180 | -
dGTP:pyruvate 2-O-phosphotransferase | pyruvate + dGTP(3-) <=> H(+) + dGDP + phosphoenolpyruvate | intracellular | 2.7.1.40 | CIY_09180 | -
ATP:dGMP phosphotransferase | dGDP + ADP <=> ATP + dGMP(2-) | intracellular | 2.7.4.12, 2.7.4.8 | CIY_18470 | -
2'-Deoxyguanosine 5'-monophosphate phosphohydrolase | H2O + dGMP(2-) <=> 2'-deoxyguanosine + phosphate | intracellular | 3.1.3.2, 3.1.3.31, 3.1.3.5, 3.1.3.6, 3.6.1.11 | CIY_16520 | -
Deoxyguanosine:orthophosphate ribosyltransferase | guanine + 2-deoxy-alpha-D-ribose 1-phosphate(2-) <=> 2'-deoxyguanosine + phosphate | intracellular | 2.4.2.1, 2.4.2.4 | CIY_01240 | -
dGTP triphosphohydrolase | H2O + dGTP(3-) <=> H(+) + triphosphate(4-) + 2'-deoxyguanosine | intracellular | 3.1.5.1 | CIY_31440 | -
ATP:deoxyguanosine 5'-phosphotransferase | H(+) + dGMP(2-) + ADP <=> ATP + 2'-deoxyguanosine | intracellular | 2.7.1.113, 2.7.1.74 | CIY_16520 | -
2'-Deoxyguanosine 5'-triphosphate diphosphohydrolase | H2O + dGTP(3-) <=> H(+) + diphosphate(3-) + dGMP(2-) | intracellular | 3.5.4.25, 3.6.1.-, 3.6.1.19, 3.6.1.23, 3.6.1.55, 3.6.1.56 | CIY_24480 | -
AMP:diphosphate phospho-D-ribosyltransferase | adenine + 5-phosphoribosyl diphosphate <=> diphosphate(3-) + AMP | intracellular | 2.4.2.7, 2.4.2.8 | CIY_10460 | -
XMP:pyrophosphate phosphoribosyltransferase | 9H-xanthine + 5-phosphoribosyl diphosphate <=> diphosphate(3-) + 5'-xanthylate(2-) | intracellular | 2.4.2.22, 2.4.2.8 | CIY_05490 | -
GMP:diphosphate 5-phospho-alpha-D-ribosyltransferase | guanine + 5-phosphoribosyl diphosphate <=> diphosphate(3-) + GMP(3-) | intracellular | 2.4.2.22, 2.4.2.7, 2.4.2.8 | CIY_05490 or CIY_10460 | -
Guanosine 5'-monophosphate phosphohydrolase | guanosine + phosphate <=> GMP(3-) + H2O | intracellular | 3.1.3.1, 3.1.3.2, 3.1.3.25, 3.1.3.31, 3.1.3.5, 3.1.3.6, 3.6.1.11 | CIY_16520 | -
GTP diphosphohydrolase (diphosphate-forming) | H2O + GTP <=> H(+) + diphosphate(3-) + GMP(3-) | intracellular | 3.5.4.25, 3.6.1.19, 3.6.1.55, 3.6.1.8, 3.6.1.9 | CIY_24480 | -
Deoxyguanosine 5'-triphosphate:DNA deoxynucleotidyltransferase (DNA-directed) | diphosphate(3-) + DNA <=> dGTP(3-) + DNA | intracellular | 2.7.7.7 | CIY_20750 or CIY_21630 or CIY_25050 or CIY_29430 or CIY_30210 or CIY_30580 or CIY_33520 | -
ATP:dGDP phosphotransferase | H(+) + ATP + dGDP <=> dGTP(3-) + ADP | intracellular | 2.7.4.6 | CIY_09180 | -
XTP pyrophosphohydrolase | H(+) + diphosphate(3-) + 5'-xanthylate(2-) <=> XTP(3-) + H2O | intracellular | 3.6.1.-, 3.6.1.19 | CIY_24480 | -
2'-Deoxyinosine-5'-triphosphate pyrophosphohydrolase | dITP + H2O <=> H(+) + diphosphate(3-) + dIMP | intracellular | 3.6.1.-, 3.6.1.19 | CIY_24480 | -
1-(5'-Phosphoribosyl)-5-amino-4-imidazolecarboxamide:pyrophosphate phosphoribosyltransferase | 5-phosphoribosyl diphosphate + 5-amino-4-imidazolecarboxyamide <=> diphosphate(3-) + 5-amino-1-(5-phospho-D-ribosyl)imidazole-4-carboxamide(2-) | intracellular | 2.4.2.7 | CIY_10460 | -
1-(5'-Phosphoribosyl)-5-amino-4-(N-succinocarboxamide)-imidazole AMP-lyase | (2S)-2-[5-amino-1-(5-O-phosphonato-beta-D-ribosyl)imidazole-4-carboxamido]succinate <=> 5-amino-1-(5-phospho-D-ribosyl)imidazole-4-carboxamide(2-) + fumarate(2-) | intracellular | 4.3.2.2 | CIY_14610 | -
Xanthosine 5'-phosphate phosphohydrolase | H2O + 5'-xanthylate(2-) <=> xanthosine + phosphate | intracellular | 3.1.3.5 | CIY_16520 | -
Xanthosine:orthophosphate ribosyltransferase | 9H-xanthine + alpha-D-ribose 1-phosphate(2-) <=> xanthosine + phosphate | intracellular | 2.4.2.-, 2.4.2.1 | CIY_01240 | -
inosine:phosphate alpha-D-ribosyltransferase | hypoxanthine + alpha-D-ribose 1-phosphate(2-) <=> inosine + phosphate | intracellular | 2.4.2.1, 2.4.2.15, 2.4.2.44 | CIY_01240 | -
ATP:carbamate phosphotransferase | 2 H(+) + carbamoyl phosphate(2-) + ADP <=> CO(2) + NH4(+) + ATP | intracellular | 2.7.2.2 | CIY_26230 | -
ATP:GDP phosphotransferase | H(+) + GTP + ADP <=> ATP + GDP(2-) | intracellular | 2.7.4.6, 2.7.4.8 | CIY_09180 | -
ATP:D-ribose-5-phosphate diphosphotransferase | H(+) + AMP + 5-phosphoribosyl diphosphate <=> ATP + D-ribose 5-phosphate | intracellular | 2.7.6.1 | CIY_06670 | -
D-Ribose 1,5-phosphomutase | alpha-D-ribose 1-phosphate(2-) <=> D-ribose 5-phosphate | intracellular | 5.4.2.2, 5.4.2.7 | CIY_04690 | -
ADP-ribose ribophosphohydrolase | H2O + ADP-D-ribose <=> 2 H(+) + AMP + D-ribose 5-phosphate | intracellular | 3.6.1.-, 3.6.1.13, 3.6.1.21, 3.6.1.53 | CIY_15980 | -
2-(Formamido)-N1-(5-phosphoribosyl)acetamidine cyclo-ligase (ADP-forming) | H(+) + ATP + 2-(Formamido)-N1-(5-prime-phosphoribosyl)acetamidine <=> H(+) + 5-amino-1-(5-phosphonato-D-ribosyl)imidazol-3-ium + ADP + phosphate | intracellular | 6.3.3.1 | CIY_33870 | -
1-(5-Phosphoribosyl)-5-amino-4-carboxyimidazole:L-aspartate ligase (ADP-forming) | H(+) + (2S)-2-[5-amino-1-(5-O-phosphonato-beta-D-ribosyl)imidazole-4-carboxamido]succinate + ADP + phosphate <=> ATP + L-aspartate(1-) + 5-amino-1-(5-phosphonato-D-ribosyl)imidazole-4-carboxylate | intracellular | 6.3.2.6 | CIY_14590 | -
5-carboxyamino-1-(5-phospho-D-ribosyl)imidazole carboxymutase | 5-amino-1-(5-phosphonato-D-ribosyl)imidazole-4-carboxylate <=> 5-carboxylatoamino-1-(5-O-phosphonato-D-ribosyl)imidazole(3-) | intracellular | 5.4.99.18 | CIY_33880 | -
ATP:AMP phosphotransferase | AMP + ATP <=> 2 ADP | intracellular | 2.7.4.3 | CIY_02890 | -
guanosine 3'-diphosphate 5'-triphosphate 5'-phosphohydrolase | 2 H(+) + guanosine 3',5'-bis(diphosphate) + phosphate <=> H(+) + guanosine 3'-diphosphate 5'-triphosphate + H2O | intracellular | 3.6.1.11, 3.6.1.40 | CIY_20720 | -
ATP:GTP 3'-diphosphotransferase | H(+) + AMP + guanosine 3'-diphosphate 5'-triphosphate <=> ATP + GTP | intracellular | 2.7.6.5 | CIY_09310 | -
ATP:ADP phosphatransferase | ATP + ADP <=> ATP + ADP | intracellular | 2.4.2.12, 2.7.4.6, 3.6.4.10 | CIY_09180 | -
ATP:adenosine 5'-phosphotransferase | H(+) + AMP + ADP <=> adenosine + ATP | intracellular | 2.7.1.20, 2.7.1.74 | CIY_16520 | -
Adenosine 5'-monophosphate phosphohydrolase | adenosine + phosphate <=> AMP + H2O | intracellular | 3.1.3.1, 3.1.3.2, 3.1.3.31, 3.1.3.5, 3.1.3.6, 3.6.1.11, 3.6.1.5, 3.6.1.9 | CIY_16520 | -
Adenosine:phosphate alpha-D-ribosyltransferase | adenosine + phosphate <=> adenine + alpha-D-ribose 1-phosphate(2-) | intracellular | 2.4.2.1, 2.4.2.28 | CIY_01240 | -
Adenosine ribohydrolase | H2O + adenosine <=> adenine + beta-D-ribose | intracellular | 3.2.2.1, 3.2.2.7, 3.2.2.8 | CIY_01240 | -
guanosine:phosphate alpha-D-ribosyltransferase | guanine + alpha-D-ribose 1-phosphate(2-) <=> guanosine + phosphate | intracellular | 2.4.2.1, 2.4.2.15 | CIY_01240 | -